One subsystem of L_lactis_310 (DriesClose/Validation-PaRMMoSaHN), a genome-scale metabolic model of an organism or community that the file does not name: 9 reactions and 4 genes.

- D-glucose-6-phosphate <-> D-fructose-6-phosphate in the cytosol. D-glucose-6-phosphate aldose-ketose-isomerase (EC 5.3.1.9), encoded by MAHDIM_12300.
- L-Glutamine + D-fructose-6-phosphate <-> L-Glutamate + D-Glucosamine phosphate in the cytosol. L-glutamine:D-fructose-6-phosphate isomerase (deaminating) (EC 2.6.1.16, 5.3.1.19), encoded by MAHDIM_06085.
- L-Glutamine + 6-O-phosphonato-beta-D-fructofuranose <-> L-Glutamate + D-Glucosamine phosphate in the cytosol. L-glutamine:D-fructose-6-phosphate isomerase (deaminating) (EC 2.6.1.16, 5.3.1.19), encoded by MAHDIM_06085.
- D-Glucosamine1-phosphate <-> D-Glucosamine phosphate in the cytosol. D-Glucosamine 1-phosphate 1,6-phosphomutase (EC 5.4.2.10), encoded by MAHDIM_02760.
- beta-D-Glucose 6-phosphate <-> D-fructose-6-phosphate in the cytosol. beta-D-Glucose 6-phosphate ketol-isomerase (EC 5.3.1.9), encoded by MAHDIM_12300.
- D-glucose-6-phosphate <-> beta-D-Glucose 6-phosphate in the cytosol. alpha-D-Glucose 6-phosphate ketol-isomerase (EC 5.3.1.9), encoded by MAHDIM_12300.
- Acetyl-CoA + D-Glucosamine1-phosphate -> H+ + CoA + N-Acetyl-D-glucosamine1-phosphate in the cytosol. Acetyl-CoA:D-glucosamine-1-phosphate N-acetyltransferase (EC 2.3.1.157), encoded by MAHDIM_10935.
- UTP + N-Acetyl-D-glucosamine1-phosphate <-> PPi + UDP-N-acetylglucosamine in the cytosol. UTP:N-acetyl-alpha-D-glucosamine-1-phosphate uridylyltransferase (EC 2.7.7.23), encoded by MAHDIM_10935.
- 6-O-phosphonato-alpha-D-glucopyranose <-> 6-O-phosphonato-beta-D-fructofuranose in the cytosol. alpha-D-Glucose 6-phosphate ketol-isomerase (EC 5.3.1.9), encoded by MAHDIM_12300.

Subsystem: UDP-N-acetyl-D-glucosamine biosynthesis I